One subsystem of CAG-269_sp944387495 (ParkinsonLab/Chicken_microbiome), a genome-scale metabolic model of an organism or community that the file does not name: 3 reactions and 1 gene.

1. Deoxyguanosine:orthophosphate ribosyltransferase, EC 2.4.2.2, 2.4.2.4
   Phosphate + Deoxyguanosine ⇌ deoxyribose-1-phosphate + Guanine  (cytosol)
   Genes: k141_460_5234_3948
   KEGG R01969; MetaNetX MNXR103346

2. deoxyuridine:orthophosphate 2-deoxy-D-ribosyltransferase, EC 2.4.2.2, 2.4.2.4
   Phosphate + Deoxyuridine ⇌ Uracil + deoxyribose-1-phosphate  (cytosol)
   Genes: k141_460_5234_3948
   KEGG R02484; MetaNetX MNXR97818

3. Deoxyinosine:orthophosphate ribosyltransferase, EC 2.4.2.2, 2.4.2.4
   Phosphate + Deoxyinosine ⇌ deoxyribose-1-phosphate + HYXN  (cytosol)
   Genes: k141_460_5234_3948
   KEGG R02748; MetaNetX MNXR103348

Subsystem: xanthine and xanthosine salvage